A KEGG organism pathway
Organism: Pseudomonas putida H8234 (Prokaryotes > Bacteria > other Gammaproteobacteria > Pseudomonas)
Derived from the reference map by orthology, which does not show that the pathway is active here.

Reactions
- 3-Oxo-OPC8-CoA => OPC6-CoA. OPC6-CoA + Acetyl-CoA <=> CoA + 3-Oxo-OPC8-CoA (R07891, EC 2.3.1.16). Catalysed by acetyl-CoA acyltransferase: fadA (L483_07925), L483_09035, L483_14270, L483_14290.
- 3-Oxo-OPC6-CoA => OPC4-CoA. OPC4-CoA + Acetyl-CoA <=> CoA + 3-Oxo-OPC6-CoA (R07895, EC 2.3.1.16). Catalysed by acetyl-CoA acyltransferase: fadA, L483_09035, L483_14270, L483_14290.
- 3-Oxo-OPC4-CoA => (+)-7-Isojasmonic acid CoA. (+)-7-Isojasmonic acid CoA + Acetyl-CoA <=> CoA + 3-Oxo-OPC4-CoA (R07899, EC 2.3.1.16). Catalysed by acetyl-CoA acyltransferase: fadA, L483_09035, L483_14270, L483_14290.

Name of this pathway: alpha-Linolenic acid metabolism - Pseudomonas putida H8234
KEGG pathway pput00592
Class: Metabolism > Lipid metabolism
